Threonine and Lysine Metabolism in Pseudomonas putida KT2440
Subsystem of iFLAV (SBGlab/iFLAV), a genome-scale metabolic model of Pseudomonas putida KT2440. It holds 16 reactions and 20 genes.
The model file names no subsystems; reactions are grouped by the subsystem or pathway that their identifiers have in BiGG, VMH, KEGG or MetaCyc, so a group may be only a fragment of its pathway.

- L_Aspartate + ATP ⇌ 4 Phospho L aspartate + ADP in the cytosol. aspartate kinase (EC 2.7.2.4), encoded by PP_4473.
- L Aspartate 4 semialdehyde + NADP+ + Phosphate ⇌ 4 Phospho L aspartate + H + Nicotinamide adenine dinucleotide phosphate reduced in the cytosol. aspartate semialdehyde dehydrogenase (EC 1.2.1.11), encoded by PP_1989.
- L Allo threonine + NADP+ ⇌ L 2 Amino 3 oxobutanoate + H + Nicotinamide adenine dinucleotide phosphate reduced in the cytosol. L allo threonine dehydrogenase (EC 1.1.1.381), encoded by PP_4862.
- L 2 Amino 3 oxobutanoate + H → Aminoacetone + CO2 in the cytosol. L 2 amino 3 oxobutanoate decarboxylation spontaneous (EC 1.1.1.381), encoded by PP_s0001.
- Aminoacetone + H + Nicotinamide adenine dinucleotide reduced ⇌ 1 Aminopropan 2 ol + NAD+ in the cytosol. aminopropanol dehydrogenase reversible (EC 1.1.1.75, 2.3.1.37), no gene assigned.
- L_Homoserine + NADP+ ⇌ L Aspartate 4 semialdehyde + H + Nicotinamide adenine dinucleotide phosphate reduced in the cytosol. homoserine dehydrogenase NADPH (EC 1.1.1.3), encoded by PP_0664 or PP_1470.
- L Aspartate 4 semialdehyde + Pyruvate → 2 3 Dihydrodipicolinate + 2 H2O + H in the cytosol. dihydrodipicolinate synthase, encoded by PP_1237.
- 2 3 Dihydrodipicolinate + H + Nicotinamide adenine dinucleotide phosphate reduced → NADP+ + 2 3 4 5 Tetrahydrodipicolinate in the cytosol. dihydrodipicolinate reductase NADPH (EC 1.3.1.26), encoded by PP_4725.
- H2O + Succinyl_CoA + 2 3 4 5 Tetrahydrodipicolinate → Coenzyme_A + N Succinyl 2 L amino 6 oxoheptanedioate in the cytosol. tetrahydrodipicolinate succinylase (EC 2.3.1.117), encoded by PP_1530.
- 2_Oxoglutarate + N Succinyl LL 2 6 diaminoheptanedioate ⇌ L_Glutamate + N Succinyl 2 L amino 6 oxoheptanedioate in the cytosol. succinyldiaminopimelate transaminase (EC 2.6.1.17), encoded by PP_1588 or PP_4481.
- ATP + L_Homoserine → ADP + H + O Phospho L homoserine in the cytosol. homoserine kinase (EC 2.7.1.39), encoded by PP_0121.
- H2O + O Phospho L homoserine → Phosphate + L_Threonine in the cytosol. threonine synthase (EC 4.2.3.1), encoded by PP_1471 or PP_0662.
- H2O + N Succinyl LL 2 6 diaminoheptanedioate → LL 2 6 Diaminoheptanedioate + Succinate in the cytosol. succinyl diaminopimelate desuccinylase (EC 3.5.1.18), encoded by PP_1525.
- LL 2 6 Diaminoheptanedioate ⇌ meso 2 6 Diaminoheptanedioate in the cytosol. diaminopimelate epimerase (EC 5.1.1.7), encoded by PP_3790 or PP_5228.
- meso 2 6 Diaminoheptanedioate + H → CO2 + L_Lysine in the cytosol. diaminopimelate decarboxylase (EC 4.1.1.20), encoded by PP_5227 or PP_2077.
- H + L_Lysine → 1 5 Diaminopentane + CO2 in the cytosol. lysine decarboxylase (EC 4.1.1.18), encoded by PP_4140.